Polycyclic aromatic hydrocarbon degradation in Pseudomonas mendocina (strain ymp)
Subsystem of Path2Models BMID000000140795, a genome-scale metabolic model of Pseudomonas mendocina (strain ymp). It holds 1 reaction and 1 gene.
The model assigns no subsystems; reactions are grouped by the KEGG pathway of their KEGG reaction, so a group may be only a fragment of its pathway. Arrows are two-way because the pipeline did not curate directions.

- 2 H(+) + 3-carboxy-cis,cis-muconate(3-) <=> 3,4-dihydroxybenzoate + dioxygen in the intracellular. Protocatechuate:oxygen 3,4-oxidoreductase (decyclizing) (EC 1.13.11.3), encoded by Pmen_0474.